One subsystem of AGORA2 Streptococcus agalactiae MRI Z1 200, a genome-scale metabolic model of Streptococcus agalactiae MRI Z1 200, version 2.01: 8 reactions and 9 genes.

1. 2-dehydro-3-deoxy-6-phosphogalactonate aldolase, EC 4.1.2.21
   2-Dehydro-3-deoxy-D-galactonate 6-phosphate ⇌ Glyceraldehyde 3-phosphate + Pyruvate  (cytosol)
   Genes: SAG0113_RS0101905 or folB
   MetaNetX MNXR55208

2. Tagatose-bisphosphate aldolase, EC 4.1.2.40
   D-Tagatose 1,6-biphosphate ⇌ Dihydroxyacetone phosphate + Glyceraldehyde 3-phosphate  (cytosol)
   Genes: SAG0113_RS0107820
   MetaNetX MNXR51075

3. galactose-6-phosphate isomerase, EC 5.3.1.26
   6-Phospho-D-galactose ⇌ D-Tagatose 6-phosphate  (cytosol)
   Genes: SAG0113_RS0107835 or SAG0113_RS0107830
   MetaNetX MNXR55526

4. Galactokinase, EC 2.7.1.6
   ATP + D-Galactose → ADP + D-galactopyranose 1-phosphate + H+  (cytosol)
   MetaNetX MNXR32659

5. Galactose-1-Phosphate Uridylyltransferase, EC 2.7.7.10, 2.7.7.64
   D-galactopyranose 1-phosphate + H+ + UTP ⇌ Diphosphate + UDP-D-galactose(2-)  (cytosol)
   Genes: SAG0113_RS0107220
   Rhea 14212; KEGG R00502; MetaNetX MNXR100014

6. UDPglucose 4-Epimerase, EC 5.1.3.2
   UDPglucose ⇌ UDP-D-galactose(2-)  (cytosol)
   Genes: SAG0113_RS0107795
   KEGG R00291; MetaNetX MNXR105057

7. UDPglucose-Hexose-1-Phosphate Uridylyltransferase, EC 2.7.7.12
   D-galactopyranose 1-phosphate + UDPglucose ⇌ D-Glucose 1-phosphate + UDP-D-galactose(2-)  (cytosol)
   KEGG R00955; MetaNetX MNXR105090

8. UTP-Glucose-1-Phosphate Uridylyltransferase, EC 2.7.7.9
   D-Glucose 1-phosphate + H+ + UTP ⇌ Diphosphate + UDPglucose  (cytosol)
   Genes: SAG0113_RS0101810 or galU
   MetaNetX MNXR69105

Subsystem: Galactose metabolism